# Biosynthesis of nucleotide sugars - Desulfovibrio fairfieldensis
KEGG pathway dfi01250
Organism: Desulfovibrio fairfieldensis (Prokaryotes > Bacteria > Thermodesulfobacteriota > Desulfovibrio)
Projected from a reference pathway through KEGG orthologs, so not all of it need apply to this organism.
Class: Pathway map

UDP-MurNAc biosynthesis, Fru-6P => UDP-MurNAc (module M00995, complete in this genome)
1. D-Fructose 6-phosphate => D-Glucosamine 6-phosphate. L-Glutamine + D-Fructose 6-phosphate <=> L-Glutamate + D-Glucosamine 6-phosphate (R00768, EC 2.6.1.16). Catalysed by glutamine---fructose-6-phosphate transaminase (isomerizing): AXF13_13520.
2. D-Glucosamine 6-phosphate => alpha-D-Glucosamine 1-phosphate. alpha-D-Glucosamine 1-phosphate <=> D-Glucosamine 6-phosphate (R02060, EC 5.4.2.10). Catalysed by phosphoglucosamine mutase: glmM (AXF13_09525).
3. alpha-D-Glucosamine 1-phosphate => N-Acetyl-alpha-D-glucosamine 1-phosphate. Acetyl-CoA + alpha-D-Glucosamine 1-phosphate <=> CoA + N-Acetyl-alpha-D-glucosamine 1-phosphate (R05332, EC 2.3.1.157). Catalysed by bifunctional UDP-N-acetylglucosamine pyrophosphorylase / glucosamine-1-phosphate N-acetyltransferase: glmU (AXF13_02395).
4. N-Acetyl-alpha-D-glucosamine 1-phosphate => UDP-N-acetyl-alpha-D-glucosamine. UTP + N-Acetyl-alpha-D-glucosamine 1-phosphate <=> Diphosphate + UDP-N-acetyl-alpha-D-glucosamine (R00416, EC 2.7.7.23). Catalysed by bifunctional UDP-N-acetylglucosamine pyrophosphorylase / glucosamine-1-phosphate N-acetyltransferase: glmU.
5. UDP-N-acetyl-alpha-D-glucosamine => UDP-N-acetyl-3-(1-carboxyvinyl)-D-glucosamine. Phosphoenolpyruvate + UDP-N-acetyl-alpha-D-glucosamine <=> UDP-N-acetyl-3-(1-carboxyvinyl)-D-glucosamine + Orthophosphate (R00660, EC 2.5.1.7). Catalysed by UDP-N-acetylglucosamine 1-carboxyvinyltransferase: AXF13_00800.
6. UDP-N-acetyl-3-(1-carboxyvinyl)-D-glucosamine => UDP-N-acetylmuramate. UDP-N-acetylmuramate + NAD+ <=> UDP-N-acetyl-3-(1-carboxyvinyl)-D-glucosamine + NADH + H+ (R03191, EC 1.3.1.98). Catalysed by UDP-N-acetylmuramate dehydrogenase: AXF13_07300. Alternatively: UDP-N-acetylmuramate + NADP+ <=> UDP-N-acetyl-3-(1-carboxyvinyl)-D-glucosamine + NADPH + H+ (R03192, EC 1.3.1.98). Catalysed by UDP-N-acetylmuramate dehydrogenase: AXF13_07300.

ADP-LDmanHep biosynthesis, sedoheptulose-7P => ADP-LDmanHep (module M00064, complete in this genome)
1. Sedoheptulose 7-phosphate <=> D-glycero-beta-D-manno-Heptose 7-phosphate (R05645, EC 5.3.1.28). Catalysed by D-sedoheptulose 7-phosphate isomerase: AXF13_06555, AXF13_13995.
2. D-glycero-beta-D-manno-Heptose 7-phosphate => D-glycero-beta-D-manno-Heptose 1,7-bisphosphate. ATP + D-glycero-beta-D-manno-Heptose 7-phosphate <=> ADP + D-glycero-beta-D-manno-Heptose 1,7-bisphosphate (R05646, EC 2.7.1.167). Catalysed by D-beta-D-heptose 7-phosphate kinase / D-beta-D-heptose 1-phosphate adenosyltransferase: AXF13_04470.
3. D-glycero-beta-D-manno-Heptose 1,7-bisphosphate => D-glycero-beta-D-manno-Heptose 1-phosphate. D-glycero-beta-D-manno-Heptose 1,7-bisphosphate + H2O <=> D-glycero-beta-D-manno-Heptose 1-phosphate + Orthophosphate (R05647, EC 3.1.3.82). Catalysed by D-glycero-D-manno-heptose 1,7-bisphosphate phosphatase: AXF13_00830.
4. D-glycero-beta-D-manno-Heptose 1-phosphate => ADP-D-glycero-beta-D-manno-heptose. ATP + D-glycero-beta-D-manno-Heptose 1-phosphate <=> Diphosphate + ADP-D-glycero-beta-D-manno-heptose (R05644, EC 2.7.7.70). Catalysed by D-beta-D-heptose 7-phosphate kinase / D-beta-D-heptose 1-phosphate adenosyltransferase: AXF13_04470.
5. ADP-D-glycero-beta-D-manno-heptose <=> ADP-L-glycero-beta-D-manno-heptose (R05176, EC 5.1.3.20). Catalysed by ADP-L-glycero-D-manno-heptose 6-epimerase: AXF13_01265.

dTDP-L-Rha biosynthesis, Glc-1P => dTDP-L-Rha (module M00793, complete in this genome)
1. D-Glucose 1-phosphate => dTDP-glucose. dTTP + D-Glucose 1-phosphate <=> Diphosphate + dTDP-glucose (R02328, EC 2.7.7.24). Catalysed by glucose-1-phosphate thymidylyltransferase: AXF13_07130.
2. dTDP-glucose => dTDP-4-oxo-6-deoxy-D-glucose. dTDP-glucose <=> dTDP-4-oxo-6-deoxy-D-glucose + H2O (R06513, EC 4.2.1.46). Catalysed by dTDP-glucose 4,6-dehydratase: AXF13_07125.
3. dTDP-4-oxo-6-deoxy-D-glucose <=> dTDP-4-dehydro-beta-L-rhamnose (R06514, EC 5.1.3.13). Catalysed by dTDP-4-dehydrorhamnose 3,5-epimerase: AXF13_02900, AXF13_07135.
4. dTDP-4-dehydro-beta-L-rhamnose => dTDP-L-rhamnose. dTDP-L-rhamnose + NADP+ <=> dTDP-4-dehydro-beta-L-rhamnose + NADPH + H+ (R02777, EC 1.1.1.133). Catalysed by dTDP-4-dehydrorhamnose reductase: AXF13_03225.

UDP-GalNAcA biosynthesis, UDP-GlcNAc => UDP-GalNAcA (module M01036, complete in this genome)
1. UDP-N-acetyl-alpha-D-glucosamine => UDP-N-acetyl-2-amino-2-deoxy-D-glucuronate. UDP-N-acetyl-alpha-D-glucosamine + 2 NAD+ + H2O <=> UDP-N-acetyl-2-amino-2-deoxy-D-glucuronate + 2 NADH + 2 H+ (R00421, EC 1.1.1.136). Catalysed by UDP-N-acetyl-D-glucosamine/UDP-N-acetyl-D-galactosamine dehydrogenase: AXF13_00490.
2. UDP-N-acetyl-2-amino-2-deoxy-D-glucuronate <=> UDP-N-acetyl-D-galactosaminuronic acid (R08706, EC 5.1.3.45). Catalysed by UDP-N-acetylglucosamine/UDP-N-acetyl-alpha-D-glucosaminouronate 4-epimerase: AXF13_14245.
3. From the substrate of step 1: UDP-N-acetyl-alpha-D-glucosamine <=> UDP-N-acetyl-D-galactosamine (R00418, EC 5.1.3.7). Catalysed by UDP-N-acetylglucosamine/UDP-N-acetyl-alpha-D-glucosaminouronate 4-epimerase: AXF13_14245.
4. UDP-N-acetyl-D-galactosamine => UDP-N-acetyl-D-galactosaminuronic acid. UDP-N-acetyl-D-galactosamine + 2 NAD+ + H2O <=> UDP-N-acetyl-D-galactosaminuronic acid + 2 NADH + 2 H+ (R06894, EC 1.1.1.-). Catalysed by UDP-N-acetyl-D-glucosamine/UDP-N-acetyl-D-galactosamine dehydrogenase: AXF13_00490.

UDP-Glc biosynthesis, Glc => UDP-Glc (module M00549, complete in this genome)
1. alpha-D-Glucose => alpha-D-Glucose 6-phosphate. ATP + alpha-D-Glucose <=> ADP + alpha-D-Glucose 6-phosphate (R01786, EC 2.7.1.2). Catalysed by glucokinase: AXF13_04475.
2. alpha-D-Glucose 6-phosphate => D-Glucose 1-phosphate. D-Glucose 1-phosphate <=> alpha-D-Glucose 6-phosphate (R00959, EC 5.4.2.2). Catalysed by phosphoglucomutase: AXF13_06185.
3. D-Glucose 1-phosphate => UDP-glucose. UTP + D-Glucose 1-phosphate <=> Diphosphate + UDP-glucose (R00289, EC 2.7.7.9). Catalysed by UTP--glucose-1-phosphate uridylyltransferase: AXF13_09520.

GDP-L-Fuc biosynthesis, GDP-Man => GDP-L-Fuc (module M01016, complete in this genome)
1. GDP-mannose => GDP-4-dehydro-6-deoxy-D-mannose. GDP-mannose <=> GDP-4-dehydro-6-deoxy-D-mannose + H2O (R00888, EC 4.2.1.47). Catalysed by GDPmannose 4,6-dehydratase: AXF13_10720.
2. GDP-4-dehydro-6-deoxy-D-mannose => GDP-L-fucose. GDP-L-fucose + NADP+ <=> GDP-4-dehydro-6-deoxy-D-mannose + NADPH + H+ (R05692, EC 1.1.1.271). Catalysed by GDP-L-fucose synthase: AXF13_10725.

UDP-GlcA/GalA biosynthesis, UDP-Glc => UDP-GlcA => UDP-GalA (module M00999, complete in this genome)
1. UDP-glucose => UDP-glucuronate. UDP-glucose + H2O + 2 NAD+ <=> UDP-glucuronate + 2 NADH + 2 H+ (R00286, EC 1.1.1.22). Catalysed by UDPglucose 6-dehydrogenase: AXF13_06085.
2. UDP-glucuronate <=> UDP-D-galacturonate (R01385, EC 5.1.3.6). Catalysed by UDP-glucuronate 4-epimerase: AXF13_13770.

GDP-D-Rha4N biosynthesis, Fru-6P => GDP-D-Rha4N (module M01006, partly present)
1. D-Fructose 6-phosphate <=> D-Mannose 6-phosphate. D-Mannose 6-phosphate <=> D-Fructose 6-phosphate (R00772, EC 5.3.1.8). Catalysed by mannose-1-phosphate guanylyltransferase / mannose-6-phosphate isomerase: cpsB (AXF13_02165).
2. D-Mannose 6-phosphate => D-Mannose 1-phosphate. Reaction R01818. No gene is listed for this step.
3. D-Mannose 1-phosphate => GDP-mannose. GTP + D-Mannose 1-phosphate <=> Diphosphate + GDP-mannose (R00885, EC 2.7.7.13). Catalysed by mannose-1-phosphate guanylyltransferase / mannose-6-phosphate isomerase: cpsB.
4. GDP-mannose => GDP-4-dehydro-6-deoxy-D-mannose. Reaction R00888 (AXF13_10720), as in step 1 of module M01016.
5. GDP-4-dehydro-6-deoxy-D-mannose => GDP-4-amino-4,6-dideoxy-alpha-D-mannose. GDP-4-amino-4,6-dideoxy-alpha-D-mannose + 2-Oxoglutarate <=> GDP-4-dehydro-6-deoxy-D-mannose + L-Glutamate (R10460, EC 2.6.1.102). Catalysed by perosamine synthetase: AXF13_07150, AXF13_10745, AXF13_15065.

GDP-DDmanHep biosynthesis, sedoheptulose-7P => GDP-DDmanHep (module M01028, partly present)
1. Sedoheptulose 7-phosphate <=> D-glycero-alpha-D-manno-Heptose 7-phosphate (R09769, EC 5.3.1.28). Catalysed by D-sedoheptulose 7-phosphate isomerase: AXF13_06555, AXF13_13995.
2. D-glycero-alpha-D-manno-Heptose 7-phosphate => D-glycero-alpha-D-manno-Heptose 1,7-bisphosphate. Reaction R09770. No gene is listed for this step.
3. D-glycero-alpha-D-manno-Heptose 1,7-bisphosphate => D-glycero-alpha-D-manno-Heptose 1-phosphate. D-glycero-alpha-D-manno-Heptose 1,7-bisphosphate + H2O <=> D-glycero-alpha-D-manno-Heptose 1-phosphate + Orthophosphate (R09771, EC 3.1.3.83). Catalysed by D-glycero-D-manno-heptose 1,7-bisphosphate phosphatase: AXF13_00830.
4. D-glycero-alpha-D-manno-Heptose 1-phosphate => GDP-D-glycero-alpha-D-manno-heptose. Reaction R09772. No gene is listed for this step.

CDP-Abe biosynthesis, Glc-1P => CDP-Abe (module M01030, partly present)
1. D-Glucose 1-phosphate => CDP-glucose. CTP + D-Glucose 1-phosphate <=> Diphosphate + CDP-glucose (R00956, EC 2.7.7.33). Catalysed by glucose-1-phosphate cytidylyltransferase: AXF13_02910.
2. CDP-glucose => CDP-4-dehydro-6-deoxy-D-glucose. CDP-glucose <=> CDP-4-dehydro-6-deoxy-D-glucose + H2O (R02426, EC 4.2.1.45). Catalysed by CDP-glucose 4,6-dehydratase: AXF13_02905.
3. CDP-4-dehydro-6-deoxy-D-glucose => CDP-4-dehydro-3,6-dideoxy-D-glucose. Reaction R03391 or R03392. No gene is listed for this step.
4. CDP-4-dehydro-3,6-dideoxy-D-glucose => CDP-abequose. Reaction R08711. No gene is listed for this step.

Further reactions
* 3-Deoxy-D-manno-octulosonate => CMP-3-deoxy-D-manno-octulosonate. CTP + 3-Deoxy-D-manno-octulosonate <=> Diphosphate + CMP-3-deoxy-D-manno-octulosonate (R03351, EC 2.7.7.38). Catalysed by 3-deoxy-manno-octulosonate cytidylyltransferase (CMP-KDO synthetase): AXF13_02520.
* UDP-glucuronate => UDP-D-xylose. UDP-glucuronate <=> UDP-D-xylose + CO2 (R01384, EC 4.1.1.35). Catalysed by UDP-glucuronate decarboxylase: AXF13_10585.
* UDP-glucose <=> UDP-alpha-D-galactose (R00291, EC 5.1.3.2). Catalysed by UDP-glucose 4-epimerase: AXF13_01420, AXF13_02510, AXF13_14675.
* alpha-D-Glucose 6-phosphate <=> D-Fructose 6-phosphate (R13199, EC 5.3.1.9). Catalysed by glucose-6-phosphate isomerase: AXF13_02640.

Modules complete in this genome
* ADP-LDmanHep biosynthesis, sedoheptulose-7P => ADP-LDmanHep (M00064)
* UDP-Glc biosynthesis, Glc => UDP-Glc (M00549)
* dTDP-L-Rha biosynthesis, Glc-1P => dTDP-L-Rha (M00793)
* UDP-GlcNAc biosynthesis, prokaryotes, Fru-6P => UDP-GlcNAc (M00909)
* UDP-MurNAc biosynthesis, Fru-6P => UDP-MurNAc (M00995)
* GDP-L-Fuc biosynthesis, GDP-Man => GDP-L-Fuc (M01016)
* UDP-GalNAcA biosynthesis, UDP-GlcNAc => UDP-GalNAcA (M01036)
* UDP-GlcA/GalA biosynthesis, UDP-Glc => UDP-GlcA => UDP-GalA (M00999)
